Galactose metabolism in Bifidobacteriaceae bacterium NR026
Subsystem of 2026098.4 (emmamglass/Gardnerella_Pangenome), a genome-scale metabolic model of Bifidobacteriaceae bacterium NR026. It holds 6 reactions and 10 genes.
The model file names no subsystems; reactions are grouped by the subsystem or pathway that their identifiers have in BiGG, VMH, KEGG or MetaCyc, so a group may be only a fragment of its pathway.
Identifiers like gvh:HMPREF9231_0082 are KEGG genes, often of other species, which seem to stand in for this genome's matching genes.

reaction | equation | compartment | EC | gene rule | PMID
rxn33488_c: Sucrose Alpha-Glucohydrolase | Sucrose + H2O <-> D-Fructose + ALPHA-D-GLUCOSE | cytosol | 3.2.1.10, 3.2.1.20, 3.2.1.26 | gvh:HMPREF9231_0082 or aft:BBF96_01660 or bka:AH68_09835 | -
rxn35560_c: Lactose galactohydrolase | beta-Lactose + H2O <-> beta D-Galactose + ALPHA-D-GLUCOSE | cytosol | 3.2.1.108 | lrs:PX52LOC_03356 | -
rxn07043_c: Galactan Galactohydrolase | H2O -> beta D-Galactose | cytosol | 3.2.1.145, 3.2.1.23 | lrs:PX52LOC_03356 or arh:AHiyo8_44430 | -
rxn00701_c: UDPglucose:alpha-D-galactose-1-phosphate uridylyltransferase | D-Galactose 1-phosphate + UDP-glucose <-> UDP-galactose + Glucose-1-phosphate | cytosol | 2.7.7.12 | gvg:HMPREF0421_21097 | -
rxn00358_c: UDP-D-galactopyranose furanomutase | UDP-galactose <-> UDP-D-galacto-1,4-furanose | cytosol | 5.4.99.9 | lacy:A4V08_23345 or gvg:HMPREF0421_20414 | -
rxn38829_c: 4-epimerase | UDP-glucose <-> UDP-galactose | cytosol | 5.1.3.2 | con:TQ29_09885 or gva:HMPREF0424_1119 | -

Genes: lacy:A4V08_23345, gvg:HMPREF0421_20414, gvh:HMPREF9231_0082, aft:BBF96_01660, bka:AH68_09835, lrs:PX52LOC_03356, arh:AHiyo8_44430, gvg:HMPREF0421_21097, con:TQ29_09885, gva:HMPREF0424_1119